Biosynthesis of ansamycins in Sphingobium chlorophenolicum L-1
Subsystem of Path2Models BMID000000140736, a genome-scale metabolic model of Sphingobium chlorophenolicum L-1. It holds 1 reaction and 1 gene.
The model assigns no subsystems; reactions are grouped by the KEGG pathway of their KEGG reaction, so a group may be only a fragment of its pathway. Arrows are two-way because the pipeline did not curate directions.

reaction | equation | compartment | EC | gene rule | PMID
MNXR60191_i: sedoheptulose-7-phosphate:D-glyceraldehyde-3-phosphate glycolaldehydetransferase | sedoheptulose 7-phosphate(2-) + 1-deoxy-1-imino-D-erythrose 4-phosphate <=> 3-amino-3-deoxy-D-fructose 6-phosphate + D-ribose 5-phosphate | intracellular | 2.2.1.-, 2.2.1.1 | Sphch_1196 | -